Cofactor and Prosthetic Group Biosynthesis in Clostridium acetobutylicum ATCC 824
Subsystem of No description (dengxiao01/model_contorl), a genome-scale metabolic model of Clostridium acetobutylicum ATCC 824. It holds 20 reactions and 20 genes.
The model file names no subsystems; reactions are grouped by the subsystem or pathway that their identifiers have in BiGG, VMH, KEGG or MetaCyc, so a group may be only a fragment of its pathway.

reaction | equation | compartment | EC | gene rule | PMID
mnxr100611 | H(+) + ADP + 4-methyl-5-(2-phosphooxyethyl)-thiazole <=> ATP + 5-(2-hydroxyethyl)-4-methylthiazole | generic compartment 1 | 2.7.1.50 | thiM;CA_C3096 | -
mnxr101979 | nicotinate beta-D-ribonucleotide + 5,6-dimethylbenzimidazole <=> alpha-ribazole 5'-phosphate + H(+) + nicotinate | generic compartment 1 | 2.4.2.21 | cobT;CA_C1372 | -
mnxr103050 | H(+) + ADP + (R)-4'-phosphopantothenate <=> ATP + (R)-pantothenate | generic compartment 1 | 2.7.1.33 | coaX;CA_C3200 | -
mnxr102345 | diphosphate + H(+) + AMP + (R)-pantothenate <=> beta-alanine + ATP + (R)-pantoate | generic compartment 1 | 6.3.2.1 | panC;CA_C2915 | -
mnxr96077 | L-aspartate + H(+) <=> CO2 + beta-alanine | generic compartment 1 | 4.1.1.11, 4.1.1.15 | panD;CA_C2916 | -
mnxr103400 | H(+) + quinolinate + phosphate + 2 H2O <=> iminosuccinate + dihydroxyacetone phosphate | generic compartment 1 | 2.5.1.72 | nadA;CA_C1025 | -
mnxr96094 | L-aspartate + O2 <=> iminosuccinate + H2O2 | generic compartment 1 | 1.4.3.16 | nadB;CA_C1024 | -
mnxr152878 | adenosylcob(III)inamide-GDP + alpha-ribazole <=> GMP + adenosylcob(III)alamin + H(+) | generic compartment 1 | 2.7.8.26 | cobS;CA_C1384 | -
mnxr153163 | 4-CDP-2-C-methyl-D-erythritol 2-phosphate + H(+) + ADP <=> ATP + 4-CDP-2-C-methyl-D-erythritol | generic compartment 1 | 2.7.1.148 | ispE;CA_C2902 | -
mnxr153413 | H(+) + 1-deoxy-D-xylulose 5-phosphate + NADPH <=> NADP(+) + 2-C-methyl-D-erythritol 4-phosphate | generic compartment 1 | 1.1.1.267 | dxr;CA_C1795 | -
mnxr101882 | H(+) + ADP + NADP(+) <=> ATP + NAD(+) | generic compartment 1 | 2.7.1.23 | nadK;CA_C2075 | -
mnxr173887 | H(+) + ADP + 7-cyano-7-deazaguanine + phosphate + H2O <=> ATP + NH4(+) + 7-carboxy-7-deazaguanine | generic compartment 1 | 6.3.4.20 | queC;CA_C3627 | -
mnxr100658 | hydroxymethylbilane + 4 NH4(+) <=> 4 porphobilinogen + H2O | generic compartment 1 | 2.5.1.61, 4.3.1.8 | hemC;CA_C0097 | -
mnxr183276 | H(+) + 6-carboxy-5,6,7,8-tetrahydropterin <=> NH4(+) + 7-carboxy-7-deazaguanine | generic compartment 1 | 4.3.99.3 | queE;CA_C3625 | -
mnxr188445 | (6R)-5,10-methylene-5,6,7,8-tetrahydrofolate + 3-methyl-2-oxobutanoate + H2O <=> (6S)-5,6,7,8-tetrahydrofolate + 2-dehydropantoate | generic compartment 1 | 2.1.2.11 | panB;CA_C2914 | -
mnxr188922 | 4-amino-2-methyl-5-(diphosphooxymethyl)pyrimidine + H(+) + 4-methyl-5-(2-phosphooxyethyl)-thiazole <=> diphosphate + thiamine phosphate | generic compartment 1 | 2.5.1.3 | thiE;CA_C0495 | -
mnxr189646 | GTP + H2O <=> H(+) + 7,8-dihydroneopterin 3'-triphosphate + formate | generic compartment 1 | 3.5.4.16 | folE;CA_C3626 | -
mnxr190944 | 3'-dephospho-CoA + ATP <=> H(+) + ADP + CoA | generic compartment 1 | 2.7.1.24 | coaE;CA_C1099 | -
mnxr97180 | (4R,5S)-dethiobiotin + 3 H(+) + ADP + phosphate <=> (7R,8S)-7,8-diammoniononanoate + CO2 + ATP | generic compartment 1 | 6.3.3.3 | bioD;CA_C1361 | -
mnxr99850 | (S)-4-amino-5-oxopentanoate <=> 5-aminolevulinate | generic compartment 1 | 5.4.3.8 | hemL;CA_C0099 | -